One subsystem of KBase model GCF_000789395.1, a genome-scale metabolic model of Clostridium baratii str. Sullivan: 4 reactions and 2 genes.
The model file names no subsystems; reactions are grouped by the subsystem or pathway that their identifiers have in BiGG, VMH, KEGG or MetaCyc, so a group may be only a fragment of its pathway.

1. L-Isoleucine:2-oxoglutarate aminotransferase, EC 2.6.1.42
   2-Oxoglutarate + L-Isoleucine ⇌ L-Glutamate + 3MOP  (cytosol)
   Genes: U729_RS13500

2. L-Valine:2-oxoglutarate aminotransferase, EC 2.6.1.42, 2.6.1.6
   2-Oxoglutarate + L-Valine ⇌ L-Glutamate + 3-Methyl-2-oxobutanoate  (cytosol)
   Genes: U729_RS13500

3. L-Leucine:2-oxoglutarate aminotransferase, EC 2.6.1.42, 2.6.1.6, 2.6.1.67
   2-Oxoglutarate + L-Leucine ⇌ L-Glutamate + 4MOP  (cytosol)
   Genes: U729_RS13500

4. acetyl-CoA:propanoyl-CoA 2-C-acetyltransferase, EC 2.3.1.16, 2.3.1.9
   Acetyl-CoA + Propionyl-CoA ⇌ CoA + 2-Methylacetoacetyl-CoA  (cytosol)
   Genes: U729_RS07970

Subsystem: Valine, leucine and isoleucine degradation